ecoli_k12-draft (kshitijtandon/fisabio-gapseq-workshop): L-arginine degradation VI (arginase 2 pathway)
Organism: an organism or community that the file does not name
8 reactions and 4 genes.

1. L-Ornithine:2-oxo-acid aminotransferase (rxn00467_c0), EC 2.6.1.13
   2-Oxoglutarate + Ornithine <-> L-Glutamate + L-Glutamate5-semialdehyde  (cytosol)
   Genes: NP_415818.1 or NP_417544.5

2. L-glutamate 5-semialdehyde dehydratase (spontaneous) (rxn02374_c0)
   L-Glutamate5-semialdehyde -> H2O + H+ + 1-Pyrroline-5-carboxylate  (cytosol)

3. L-Proline:NAD+ 5-oxidoreductase (rxn00929_c0), EC 1.5.1.2
   2 H+ + NADH + 1-Pyrroline-5-carboxylate -> NAD + L-Proline  (cytosol)
   Genes: NP_414920.1

4. proline oxidase (rxn13741_c0), EC 1.5.5.2
   L-Proline + Ubiquinone-8 -> H+ + 1-Pyrroline-5-carboxylate + Ubiquinol-8  (cytosol)
   Genes: NP_414920.1 or NP_415534.1

5. L-Proline:NADP+ 5-oxidoreductase (rxn00931_c0), EC 1.5.1.2
   2 H+ + NADPH + 1-Pyrroline-5-carboxylate -> NADP + L-Proline  (cytosol)
   Genes: NP_414920.1

6. L-ornithine:2-oxoglutarate aminotransferase (rxn00468_c0), EC 2.6.1.13
   2-Oxoglutarate + Ornithine -> H2O + H+ + L-Glutamate + 3,4-Dihydro-2H-Pyrrole-2-carboxylate  (cytosol)
   Genes: NP_415818.1 or NP_417544.5

7. trans-4-Hydroxy-L-proline:NAD+ 5-oxidoreductase (rxn02356_c0), EC 1.5.1.2
   NAD + trans-4-Hydroxy-L-proline -> 2 H+ + NADH + 3-Hydroxy-L-1-pyrroline-5-carboxylate  (cytosol)
   Genes: NP_414920.1

8. trans-4-Hydroxy-L-proline:NADP+ 5-oxidoreductase (rxn02358_c0), EC 1.5.1.2
   NADP + trans-4-Hydroxy-L-proline -> 2 H+ + NADPH + 3-Hydroxy-L-1-pyrroline-5-carboxylate  (cytosol)
   Genes: NP_414920.1